THF biosynthesis in an organism or community that the file does not name
Subsystem of Model Exported from COBRA Toolbox (emilpaulitz/PCM), a genome-scale metabolic model of an organism or community that the file does not name. It holds 10 reactions and 6 genes.

- Adenosine 5-triphosphate + Glutamate + 2 H+, proton + 5,6,7,8-Tetrahydrofolate + 7.37833 prot_G01529 → Adenosine 5-diphosphate + Orthophosphate + THF-L-glutamate; Tetrahydropteroyldiglutamate; in the chloroplast. Folylpolyglutamate synthase, second glutamate (EC 6.3.2.17), encoded by ATAre_6_5G14730.
- Adenosine 5-diphosphate + Orthophosphate + THF-L-glutamate; Tetrahydropteroyldiglutamate; + 7.37833 prot_G01529 → Adenosine 5-triphosphate + Glutamate + 2 H+, proton + 5,6,7,8-Tetrahydrofolate in the chloroplast. Folylpolyglutamate synthase, second glutamate (reversible) (EC 6.3.2.17), encoded by ATAre_6_5G14730.
- Adenosine 5-triphosphate + Glutamate + THF-L-glutamate; Tetrahydropteroyldiglutamate; + 7.37833 prot_G01529 → Adenosine 5-diphosphate + Orthophosphate + Tetrahydropteroyltri-L-glutamate in the chloroplast. Folylpolyglutamate synthase, third glutamate (EC 6.3.2.17), encoded by ATAre_6_5G14730.
- Adenosine 5-diphosphate + Orthophosphate + Tetrahydropteroyltri-L-glutamate + 7.37833 prot_G01529 → Adenosine 5-triphosphate + Glutamate + THF-L-glutamate; Tetrahydropteroyldiglutamate; in the chloroplast. Folylpolyglutamate synthase, third glutamate (reversible) (EC 6.3.2.17), encoded by ATAre_6_5G14730.
- Glutamine + H+, proton + Chorismate + 10.8875 prot_G00408 → Glutamate + 4-Amino-4-deoxychorismate in the chloroplast. chorismate:L-glutamine aminotransferase; 2.6.1.85, encoded by ATAre_6_2G27940.
- 4-Amino-4-deoxychorismate + 0.630835 prot_A0A1I9LMN9 + 0.561127 prot_G00586 + 0.242813 prot_G01554 → Pyruvate + H+, proton + 4-Aminobenzoate; p-ABA in the chloroplast. 4-amino-4-deoxychorismate pyruvate-lyase; 4.1.3.38, encoded by At3g55870 and ATAre_6_2G28600 and ATAre_6_5G56050.
- 4-Aminobenzoate; p-ABA [chloroplast] → 4-Aminobenzoate; p-ABA [cytosol] + THF biosynthesis ex-/import constraint [chloroplast]. p-ABA transporter, precursor for THF production, no gene assigned. 10.1111/j.1399-3054.2006.00587.x
- 5,6,7,8-Tetrahydrofolate [cytosol] + THF biosynthesis ex-/import constraint [chloroplast] → 5,6,7,8-Tetrahydrofolate [chloroplast]. Tr_THF, no gene assigned. 10.1111/j.1399-3054.2006.00587.x
- 5,6,7,8-Tetrahydrofolate [chloroplast] → 5,6,7,8-Tetrahydrofolate [cytosol] + THF biosynthesis ex-/import constraint [chloroplast]. Tr_THF (reversible), no gene assigned. 10.1111/j.1399-3054.2006.00587.x
- 4-Amino-4-deoxychorismate + 0.561127 prot_G00586 + 0.532225 prot_G01244 + 0.242813 prot_G01554 → Pyruvate + H+, proton + 4-Aminobenzoate; p-ABA in the chloroplast. 4-amino-4-deoxychorismate pyruvate-lyase; 4.1.3.38, encoded by ATAre_6_2G28600 and ATAre_6_5G14470 and ATAre_6_5G56050.

Genes: ATAre_6_5G14730, ATAre_6_2G27940, At3g55870, ATAre_6_2G28600, ATAre_6_5G56050, ATAre_6_5G14470